One subsystem of Phenylobacterium-zucineum (paromita98/RECONSTRUCTION-OF-GENOME-SCALE-METABOLIC-MODEL), a genome-scale metabolic model of Phenylobacterium zucineum: 10 reactions and 1 gene.

- H2O + Inositol 1-phosphate => Phosphate + L-Inositol in the cytosol. 1D-myo-Inositol 1-phosphate phosphohydrolase (EC 3.1.3.25), no gene assigned. KEGG R01185; MetaNetX MNXR101570.
- H2O + Inositol 4-phosphate => Phosphate + L-Inositol in the cytosol. 1D-myo-Inositol 4-phosphate phosphohydrolase (EC 3.1.3.25), no gene assigned. KEGG R01186; MetaNetX MNXR101579.
- D-glucose-6-phosphate <=> Inositol 3-phosphate in the cytosol. 1D-myo-inositol-3-phosphate lyase (isomerizing) (EC 5.5.1.4), encoded by NC_011144_1_2343331_2344407. KEGG R07324; MetaNetX MNXR101575.
- H2O + Inositol 3-phosphate => Phosphate + L-Inositol in the cytosol. 1D-myo-Inositol 3-phosphate phosphohydrolase (EC 3.1.3.25), no gene assigned. KEGG R01187; MetaNetX MNXR101574.
- 6-O-phosphonato-alpha-D-glucopyranose <=> Inositol 3-phosphate in the cytosol. 1D-myo-inositol-3-phosphate lyase (isomerizing) (EC 5.5.1.4), encoded by NC_011144_1_2343331_2344407.
- beta-D-Glucose 6-phosphate <=> Inositol 3-phosphate in the cytosol. 1D-myo-inositol-3-phosphate lyase (isomerizing) (EC 5.5.1.4), encoded by NC_011144_1_2343331_2344407.
- H2O + myo-Inositol phosphate => Phosphate + L-Inositol in the cytosol. myo-inositol-phosphate phosphohydrolase (EC 3.1.3.25), no gene assigned. KEGG R07343; MetaNetX MNXR111006.
- H2O + L-myo-Inositol 5-phosphate => H+ + Phosphate + L-Inositol in the cytosol. RXN-10953 (EC 3.1.3.25), no gene assigned.
- H2O + (1R,2R,3R,4R,5R,6S)-2,3,4,5,6-pentahydroxycyclohexyl phosphate => Phosphate + L-Inositol in the cytosol. RXN-10949 (EC 3.1.3.25), no gene assigned.
- H2O + D-glucose-6-phosphate => Phosphate + L-Inositol in the cytosol. myo-Inositol Synthesis (EC 5.5.1.4), encoded by NC_011144_1_2343331_2344407.

Subsystem: myo-inositol biosynthesis